One subsystem of bin14.fa_assembly.RAST.mdl (vicru93/Community-scale-metabolic-modelling-in-AD), a genome-scale metabolic model of an organism or community that the file does not name: 13 reactions and 24 genes.
The model file names no subsystems; reactions are grouped by the subsystem or pathway that their identifiers have in BiGG, VMH, KEGG or MetaCyc, so a group may be only a fragment of its pathway.

1. UDP-glucose:NAD+ 6-oxidoreductase, EC 1.1.1.22
   H2O + 2 NAD + UDP-glucose <=> 2 NADH + 3 H+ + UDPglucuronate  (cytosol)
   Genes: bin14.fa_assembly.RAST.CDS.677 and bin14.fa_assembly.RAST.CDS.676_mRNA and bin14.fa_assembly.RAST.CDS.677_mRNA and bin14.fa_assembly.RAST.CDS.676

2. ATP:D-ribulose 5-phosphotransferase, EC 2.7.1.47, 2.7.1.16
   ATP + D-Ribulose => ADP + H+ + D-Ribulose5-phosphate  (cytosol)
   Genes: bin14.fa_assembly.RAST.CDS.2069 and bin14.fa_assembly.RAST.CDS.2069_mRNA

3. 5-Dehydro-4-deoxy-D-glucuronate ketol-isomerase, EC 5.3.1.17
   5-Dehydro-4-deoxy-D-glucuronate <=> 2,5-Diketo-3-deoxy-D-gluconate  (cytosol)
   Genes: bin14.fa_assembly.RAST.CDS.47_mRNA and bin14.fa_assembly.RAST.CDS.47

4. 2-Dehydro-3-deoxy-D-gluconate:NAD+ 5-oxidoreductase, EC 1.1.1.125, 1.1.1.127
   NAD + 2-keto-3-deoxygluconate <=> NADH + H+ + 2,5-Diketo-3-deoxy-D-gluconate  (cytosol)
   Genes: bin14.fa_assembly.RAST.CDS.1063

5. L-Arabinose aldose-ketose-isomerase, EC 5.3.1.4
   L-Arabinose <=> L-Ribulose  (cytosol)
   Genes: bin14.fa_assembly.RAST.CDS.2066 and bin14.fa_assembly.RAST.CDS.2066_mRNA

6. ATP:L-ribulose 5-phosphotransferase, EC 2.7.1.16
   ATP + L-Ribulose => ADP + H+ + L-ribulose-5-phosphate  (cytosol)
   Genes: bin14.fa_assembly.RAST.CDS.2069 and bin14.fa_assembly.RAST.CDS.2069_mRNA

7. L-ribulose-5-phosphate 4-epimerase, EC 5.1.3.4
   L-ribulose-5-phosphate <=> D-Xylulose5-phosphate  (cytosol)
   Genes: bin14.fa_assembly.RAST.CDS.2068 and bin14.fa_assembly.RAST.CDS.2068_mRNA

8. D-xylose aldose-ketose-isomerase, EC 5.3.1.5
   Xylose <=> D-Lyxulose  (cytosol)
   Genes: bin14.fa_assembly.RAST.CDS.190

9. ATP:D-xylulose 5-phosphotransferase, EC 2.7.1.17
   ATP + D-Lyxulose => ADP + H+ + D-Xylulose5-phosphate  (cytosol)
   Genes: bin14.fa_assembly.RAST.CDS.189 and bin14.fa_assembly.RAST.CDS.189_mRNA and bin14.fa_assembly.RAST.CDS.1083 and bin14.fa_assembly.RAST.CDS.1083_mRNA

10. D-Galacturonate aldose-ketose-isomerase, EC 5.3.1.12
   D-Galacturonate <=> D-Tagaturonate  (cytosol)
   Genes: bin14.fa_assembly.RAST.CDS.46_mRNA and bin14.fa_assembly.RAST.CDS.46

11. D-Galacturonate aldose-ketose-isomerase, EC 5.3.1.12
   galacturonate <=> D-Tagaturonate  (cytosol)
   Genes: bin14.fa_assembly.RAST.CDS.46_mRNA and bin14.fa_assembly.RAST.CDS.46

12. D-Mannonate:NAD+ 5-oxidoreductase, EC 1.1.1.57
   NAD + D-Mannonate <=> NADH + H+ + D-Fructuronate  (cytosol)
   Genes: bin14.fa_assembly.RAST.CDS.45_mRNA and bin14.fa_assembly.RAST.CDS.1526_mRNA and bin14.fa_assembly.RAST.CDS.1526 and bin14.fa_assembly.RAST.CDS.45

13. D-glucuronate aldose-ketose-isomerase, EC 5.3.1.12
   Glucuronate <=> D-Fructuronate  (cytosol)
   Genes: bin14.fa_assembly.RAST.CDS.46_mRNA and bin14.fa_assembly.RAST.CDS.46

Subsystem: Pentose and glucuronate interconversions